Pathway: Fatty acid metabolism - Nocardia asteroides
KEGG pathway nad01212
Organism: Nocardia asteroides (Prokaryotes > Bacteria > Actinomycetota > Nocardia)
Projected from a reference pathway through KEGG orthologs, so not all of it need apply to this organism.
Class: Pathway map

Fatty acid biosynthesis, elongation (module M00083, complete in this genome)
Step 1: Acetyl-[acyl-carrier protein] + Malonyl-[acyl-carrier protein] => Acetoacetyl-[acp]. Acetyl-[acyl-carrier protein] + Malonyl-[acyl-carrier protein] <=> Acetoacetyl-[acp] + CO2 + Acyl-carrier protein (R04355, EC 2.3.1.179, 2.3.1.-). Catalysed by 3-oxoacyl-[acyl-carrier-protein] synthase II: kasB (NCTC11293_03003); fatty acid synthase, bacteria type: kasA_3 (NCTC11293_02130).
Step 2: Acetoacetyl-[acp] => (3R)-3-Hydroxybutanoyl-[acyl-carrier protein]. (3R)-3-Hydroxybutanoyl-[acyl-carrier protein] + NADP+ <=> Acetoacetyl-[acp] + NADPH + H+ (R04533, EC 1.1.1.100, 2.3.1.-). Catalysed by 3-oxoacyl-[acyl-carrier protein] reductase: fabG_1 (NCTC11293_00504), lvr_1 (NCTC11293_01259), fabG_8 (NCTC11293_02312), fabG_12 (NCTC11293_03264), fabG_15 (NCTC11293_03449), fabG_18 (NCTC11293_04178), fabG_19 (NCTC11293_04451), fabG_21 (NCTC11293_05137); fatty acid synthase, bacteria type: kasA_3.
Step 3: (3R)-3-Hydroxybutanoyl-[acyl-carrier protein] => But-2-enoyl-[acyl-carrier protein]. (3R)-3-Hydroxybutanoyl-[acyl-carrier protein] <=> But-2-enoyl-[acyl-carrier protein] + H2O (R04428, EC 2.3.1.-). Catalysed by fatty acid synthase, bacteria type: kasA_3.
Step 4: But-2-enoyl-[acyl-carrier protein] => Butyryl-[acp]. Butyryl-[acp] + NAD+ <=> But-2-enoyl-[acyl-carrier protein] + NADH + H+ (R04429, EC 2.3.1.-). Catalysed by fatty acid synthase, bacteria type: kasA_3.
Step 5: Butyryl-[acp] + Malonyl-[acyl-carrier protein] => 3-Oxohexanoyl-[acp]. Butyryl-[acp] + Malonyl-[acyl-carrier protein] <=> 3-Oxohexanoyl-[acp] + CO2 + Acyl-carrier protein (R04952, EC 2.3.1.179, 2.3.1.-). Catalysed by 3-oxoacyl-[acyl-carrier-protein] synthase II: kasB; fatty acid synthase, bacteria type: kasA_3.
Step 6: 3-Oxohexanoyl-[acp] => (3R)-3-Hydroxyhexanoyl-[acyl-carrier protein]. (3R)-3-Hydroxyhexanoyl-[acyl-carrier protein] + NADP+ <=> 3-Oxohexanoyl-[acp] + NADPH + H+ (R04953, EC 1.1.1.100, 2.3.1.-). Catalysed by 3-oxoacyl-[acyl-carrier protein] reductase: fabG_1, lvr_1, fabG_8, fabG_12, fabG_15, fabG_18, fabG_19, fabG_21; fatty acid synthase, bacteria type: kasA_3.
Step 7: (3R)-3-Hydroxyhexanoyl-[acyl-carrier protein] => trans-Hex-2-enoyl-[acp]. (3R)-3-Hydroxyhexanoyl-[acyl-carrier protein] <=> trans-Hex-2-enoyl-[acp] + H2O (R04954, EC 2.3.1.-). Catalysed by fatty acid synthase, bacteria type: kasA_3.
Step 8: trans-Hex-2-enoyl-[acp] => Hexanoyl-[acp]. Hexanoyl-[acp] + NAD+ <=> trans-Hex-2-enoyl-[acp] + NADH + H+ (R04955, EC 2.3.1.-). Catalysed by fatty acid synthase, bacteria type: kasA_3.
Step 9: Hexanoyl-[acp] + Malonyl-[acyl-carrier protein] => 3-Oxooctanoyl-[acp]. Hexanoyl-[acp] + Malonyl-[acyl-carrier protein] <=> 3-Oxooctanoyl-[acp] + CO2 + Acyl-carrier protein (R04957, EC 2.3.1.179, 2.3.1.-). Catalysed by 3-oxoacyl-[acyl-carrier-protein] synthase II: kasB; fatty acid synthase, bacteria type: kasA_3.
Step 10: 3-Oxooctanoyl-[acp] => (3R)-3-Hydroxyoctanoyl-[acyl-carrier protein]. (3R)-3-Hydroxyoctanoyl-[acyl-carrier protein] + NADP+ <=> 3-Oxooctanoyl-[acp] + NADPH + H+ (R04536, EC 1.1.1.100, 2.3.1.-). Catalysed by 3-oxoacyl-[acyl-carrier protein] reductase: fabG_1, lvr_1, fabG_8, fabG_12, fabG_15, fabG_18, fabG_19, fabG_21; fatty acid synthase, bacteria type: kasA_3.
Step 11: (3R)-3-Hydroxyoctanoyl-[acyl-carrier protein] => trans-Oct-2-enoyl-[acp]. (3R)-3-Hydroxyoctanoyl-[acyl-carrier protein] <=> trans-Oct-2-enoyl-[acp] + H2O (R04537, EC 2.3.1.-). Catalysed by fatty acid synthase, bacteria type: kasA_3.
Step 12: trans-Oct-2-enoyl-[acp] => Octanoyl-[acp]. Octanoyl-[acp] + NAD+ <=> trans-Oct-2-enoyl-[acp] + NADH + H+ (R04958, EC 2.3.1.-). Catalysed by fatty acid synthase, bacteria type: kasA_3.
Step 13: Octanoyl-[acp] + Malonyl-[acyl-carrier protein] => 3-Oxodecanoyl-[acp]. Octanoyl-[acp] + Malonyl-[acyl-carrier protein] <=> 3-Oxodecanoyl-[acp] + CO2 + Acyl-carrier protein (R04960, EC 2.3.1.179, 2.3.1.-). Catalysed by 3-oxoacyl-[acyl-carrier-protein] synthase II: kasB; fatty acid synthase, bacteria type: kasA_3.
Step 14: 3-Oxodecanoyl-[acp] => (3R)-3-Hydroxydecanoyl-[acyl-carrier protein]. (3R)-3-Hydroxydecanoyl-[acyl-carrier protein] + NADP+ <=> 3-Oxodecanoyl-[acp] + NADPH (R04534, EC 1.1.1.100, 2.3.1.-). Catalysed by 3-oxoacyl-[acyl-carrier protein] reductase: fabG_1, lvr_1, fabG_8, fabG_12, fabG_15, fabG_18, fabG_19, fabG_21; fatty acid synthase, bacteria type: kasA_3.
Step 15: (3R)-3-Hydroxydecanoyl-[acyl-carrier protein] => trans-Dec-2-enoyl-[acp]. (3R)-3-Hydroxydecanoyl-[acyl-carrier protein] <=> trans-Dec-2-enoyl-[acp] + H2O (R04535, EC 2.3.1.-). Catalysed by fatty acid synthase, bacteria type: kasA_3.
Step 16: trans-Dec-2-enoyl-[acp] => Decanoyl-[acp]. Decanoyl-[acp] + NAD+ <=> trans-Dec-2-enoyl-[acp] + NADH + H+ (R04961, EC 2.3.1.-). Catalysed by fatty acid synthase, bacteria type: kasA_3.
Step 17: Decanoyl-[acp] + Malonyl-[acyl-carrier protein] => 3-Oxododecanoyl-[acp]. Decanoyl-[acp] + Malonyl-[acyl-carrier protein] <=> 3-Oxododecanoyl-[acp] + CO2 + Acyl-carrier protein (R04963, EC 2.3.1.179, 2.3.1.-). Catalysed by 3-oxoacyl-[acyl-carrier-protein] synthase II: kasB; fatty acid synthase, bacteria type: kasA_3.
Step 18: 3-Oxododecanoyl-[acp] => (3R)-3-Hydroxydodecanoyl-[acyl-carrier protein]. (3R)-3-Hydroxydodecanoyl-[acyl-carrier protein] + NADP+ <=> 3-Oxododecanoyl-[acp] + NADPH + H+ (R04964, EC 1.1.1.100, 2.3.1.-). Catalysed by 3-oxoacyl-[acyl-carrier protein] reductase: fabG_1, lvr_1, fabG_8, fabG_12, fabG_15, fabG_18, fabG_19, fabG_21; fatty acid synthase, bacteria type: kasA_3.
Step 19: (3R)-3-Hydroxydodecanoyl-[acyl-carrier protein] => trans-Dodec-2-enoyl-[acp]. (3R)-3-Hydroxydodecanoyl-[acyl-carrier protein] <=> trans-Dodec-2-enoyl-[acp] + H2O (R04965, EC 2.3.1.-). Catalysed by fatty acid synthase, bacteria type: kasA_3.
Step 20: trans-Dodec-2-enoyl-[acp] => Dodecanoyl-[acyl-carrier protein]. Dodecanoyl-[acyl-carrier protein] + NAD+ <=> trans-Dodec-2-enoyl-[acp] + NADH + H+ (R04724, EC 2.3.1.-). Catalysed by fatty acid synthase, bacteria type: kasA_3.
Step 21: Dodecanoyl-[acyl-carrier protein] + Malonyl-[acyl-carrier protein] => 3-Oxotetradecanoyl-[acp]. Dodecanoyl-[acyl-carrier protein] + Malonyl-[acyl-carrier protein] <=> 3-Oxotetradecanoyl-[acp] + CO2 + Acyl-carrier protein (R04726, EC 2.3.1.179, 2.3.1.-). Catalysed by 3-oxoacyl-[acyl-carrier-protein] synthase II: kasB; fatty acid synthase, bacteria type: kasA_3.
Step 22: 3-Oxotetradecanoyl-[acp] => (3R)-3-Hydroxytetradecanoyl-[acyl-carrier protein]. (3R)-3-Hydroxytetradecanoyl-[acyl-carrier protein] + NADP+ <=> 3-Oxotetradecanoyl-[acp] + NADPH + H+ (R04566, EC 1.1.1.100, 2.3.1.-). Catalysed by 3-oxoacyl-[acyl-carrier protein] reductase: fabG_1, lvr_1, fabG_8, fabG_12, fabG_15, fabG_18, fabG_19, fabG_21; fatty acid synthase, bacteria type: kasA_3.
Step 23: (3R)-3-Hydroxytetradecanoyl-[acyl-carrier protein] => trans-Tetradec-2-enoyl-[acp]. (3R)-3-Hydroxytetradecanoyl-[acyl-carrier protein] <=> trans-Tetradec-2-enoyl-[acp] + H2O (R04568, EC 2.3.1.-). Catalysed by fatty acid synthase, bacteria type: kasA_3.
Step 24: trans-Tetradec-2-enoyl-[acp] => Tetradecanoyl-[acp]. Tetradecanoyl-[acp] + NAD+ <=> trans-Tetradec-2-enoyl-[acp] + NADH + H+ (R04966, EC 2.3.1.-). Catalysed by fatty acid synthase, bacteria type: kasA_3.
Step 25: Tetradecanoyl-[acp] + Malonyl-[acyl-carrier protein] => 3-Oxohexadecanoyl-[acp]. Tetradecanoyl-[acp] + Malonyl-[acyl-carrier protein] <=> 3-Oxohexadecanoyl-[acp] + CO2 + Acyl-carrier protein (R04968, EC 2.3.1.179, 2.3.1.-). Catalysed by 3-oxoacyl-[acyl-carrier-protein] synthase II: kasB; fatty acid synthase, bacteria type: kasA_3.
Step 26: 3-Oxohexadecanoyl-[acp] => (3R)-3-Hydroxypalmitoyl-[acyl-carrier protein]. (3R)-3-Hydroxypalmitoyl-[acyl-carrier protein] + NADP+ <=> 3-Oxohexadecanoyl-[acp] + NADPH + H+ (R04543, EC 1.1.1.100, 2.3.1.-). Catalysed by 3-oxoacyl-[acyl-carrier protein] reductase: fabG_1, lvr_1, fabG_8, fabG_12, fabG_15, fabG_18, fabG_19, fabG_21; fatty acid synthase, bacteria type: kasA_3.
Step 27: (3R)-3-Hydroxypalmitoyl-[acyl-carrier protein] => trans-Hexadec-2-enoyl-[acp]. (3R)-3-Hydroxypalmitoyl-[acyl-carrier protein] <=> trans-Hexadec-2-enoyl-[acp] + H2O (R04544, EC 2.3.1.-). Catalysed by fatty acid synthase, bacteria type: kasA_3.
Step 28: trans-Hexadec-2-enoyl-[acp] => Hexadecanoyl-[acp]. Hexadecanoyl-[acp] + NAD+ <=> trans-Hexadec-2-enoyl-[acp] + NADH + H+ (R04969, EC 2.3.1.-). Catalysed by fatty acid synthase, bacteria type: kasA_3.

beta-Oxidation (module M00087, complete in this genome)
Step 1: Palmitoyl-CoA => trans-Hexadec-2-enoyl-CoA. Palmitoyl-CoA + FAD <=> trans-Hexadec-2-enoyl-CoA + FADH2 (R01279, EC 1.3.3.6, 1.3.8.7, 1.3.8.8). Catalysed by acyl-CoA oxidase: NCTC11293_03719; acyl-CoA dehydrogenase: NCTC11293_00312, bbsG_1 (NCTC11293_01209), bbsG_3 (NCTC11293_01397), NCTC11293_02470, NCTC11293_02926, bbsG_4 (NCTC11293_03149), NCTC11293_03179, bbsG_5 (NCTC11293_03740), NCTC11293_04096, NCTC11293_04180, bbsG_6 (NCTC11293_04605), NCTC11293_05260, NCTC11293_05727; long-chain-acyl-CoA dehydrogenase: NCTC11293_02041, NCTC11293_04450.
Step 2: trans-Hexadec-2-enoyl-CoA <=> (S)-3-Hydroxyhexadecanoyl-CoA. (S)-3-Hydroxyhexadecanoyl-CoA <=> trans-Hexadec-2-enoyl-CoA + H2O (R04738, EC 4.2.1.17). Catalysed by enoyl-CoA hydratase: echA8_4 (NCTC11293_01921), echA8_6 (NCTC11293_04091), NCTC11293_05574; 3-hydroxyacyl-CoA dehydrogenase / enoyl-CoA hydratase / 3-hydroxybutyryl-CoA epimerase: fadB_1 (NCTC11293_01030), fadJ (NCTC11293_04089).
Step 3: (S)-3-Hydroxyhexadecanoyl-CoA <=> 3-Oxopalmitoyl-CoA. (S)-3-Hydroxyhexadecanoyl-CoA + NAD+ <=> 3-Oxopalmitoyl-CoA + NADH + H+ (R04737, EC 1.1.1.35). Catalysed by 3-hydroxyacyl-CoA dehydrogenase: paaH_2 (NCTC11293_05196); 3-hydroxyacyl-CoA dehydrogenase / enoyl-CoA hydratase / 3-hydroxybutyryl-CoA epimerase: fadB_1, fadJ.
Step 4: 3-Oxopalmitoyl-CoA <=> Tetradecanoyl-CoA + Acetyl-CoA. Tetradecanoyl-CoA + Acetyl-CoA <=> CoA + 3-Oxopalmitoyl-CoA (R03991, EC 2.3.1.16). Catalysed by acetyl-CoA acyltransferase: fadA_1 (NCTC11293_00595), pcaF_2 (NCTC11293_01770), pcaF_3 (NCTC11293_03535), fadA_4 (NCTC11293_03554), fadI_3 (NCTC11293_04380).
Step 5: Tetradecanoyl-CoA => trans-Tetradec-2-enoyl-CoA. Tetradecanoyl-CoA + FAD <=> trans-Tetradec-2-enoyl-CoA + FADH2 (R03990, EC 1.3.3.6, 1.3.8.7, 1.3.8.8). Catalysed by acyl-CoA oxidase: NCTC11293_03719; acyl-CoA dehydrogenase: NCTC11293_00312, bbsG_1, bbsG_3, NCTC11293_02470, NCTC11293_02926, bbsG_4, NCTC11293_03179, bbsG_5, NCTC11293_04096, NCTC11293_04180, bbsG_6, NCTC11293_05260, NCTC11293_05727; long-chain-acyl-CoA dehydrogenase: NCTC11293_02041, NCTC11293_04450.
Step 6: trans-Tetradec-2-enoyl-CoA <=> (S)-3-Hydroxytetradecanoyl-CoA. (S)-3-Hydroxytetradecanoyl-CoA <=> trans-Tetradec-2-enoyl-CoA + H2O (R04740, EC 4.2.1.17). Catalysed by enoyl-CoA hydratase: echA8_4, echA8_6, NCTC11293_05574; 3-hydroxyacyl-CoA dehydrogenase / enoyl-CoA hydratase / 3-hydroxybutyryl-CoA epimerase: fadB_1, fadJ.
Step 7: (S)-3-Hydroxytetradecanoyl-CoA <=> 3-Oxotetradecanoyl-CoA. (S)-3-Hydroxytetradecanoyl-CoA + NAD+ <=> 3-Oxotetradecanoyl-CoA + NADH (R04739, EC 1.1.1.35). Catalysed by 3-hydroxyacyl-CoA dehydrogenase: paaH_2; 3-hydroxyacyl-CoA dehydrogenase / enoyl-CoA hydratase / 3-hydroxybutyryl-CoA epimerase: fadB_1, fadJ.
Step 8: 3-Oxotetradecanoyl-CoA <=> Lauroyl-CoA + Acetyl-CoA. Lauroyl-CoA + Acetyl-CoA <=> CoA + 3-Oxotetradecanoyl-CoA (R03858, EC 2.3.1.16). Catalysed by acetyl-CoA acyltransferase: fadA_1, pcaF_2, pcaF_3, fadA_4, fadI_3.
Step 9: Lauroyl-CoA => 2-trans-Dodecenoyl-CoA. Lauroyl-CoA + FAD <=> 2-trans-Dodecenoyl-CoA + FADH2 (R03857, EC 1.3.3.6, 1.3.8.7, 1.3.8.8). Catalysed by acyl-CoA oxidase: NCTC11293_03719; acyl-CoA dehydrogenase: NCTC11293_00312, bbsG_1, bbsG_3, NCTC11293_02470, NCTC11293_02926, bbsG_4, NCTC11293_03179, bbsG_5, NCTC11293_04096, NCTC11293_04180, bbsG_6, NCTC11293_05260, NCTC11293_05727; long-chain-acyl-CoA dehydrogenase: NCTC11293_02041, NCTC11293_04450.
Step 10: 2-trans-Dodecenoyl-CoA <=> (S)-3-Hydroxydodecanoyl-CoA. (S)-3-Hydroxydodecanoyl-CoA <=> 2-trans-Dodecenoyl-CoA + H2O (R04170, EC 4.2.1.17). Catalysed by enoyl-CoA hydratase: echA8_4, echA8_6, NCTC11293_05574; 3-hydroxyacyl-CoA dehydrogenase / enoyl-CoA hydratase / 3-hydroxybutyryl-CoA epimerase: fadB_1, fadJ.
Step 11: (S)-3-Hydroxydodecanoyl-CoA <=> 3-Oxododecanoyl-CoA. (S)-3-Hydroxydodecanoyl-CoA + NAD+ <=> 3-Oxododecanoyl-CoA + NADH + H+ (R04741, EC 1.1.1.35). Catalysed by 3-hydroxyacyl-CoA dehydrogenase: paaH_2; 3-hydroxyacyl-CoA dehydrogenase / enoyl-CoA hydratase / 3-hydroxybutyryl-CoA epimerase: fadB_1, fadJ.
Step 12: 3-Oxododecanoyl-CoA <=> Decanoyl-CoA + Acetyl-CoA. Decanoyl-CoA + Acetyl-CoA <=> CoA + 3-Oxododecanoyl-CoA (R04742, EC 2.3.1.16). Catalysed by acetyl-CoA acyltransferase: fadA_1, pcaF_2, pcaF_3, fadA_4, fadI_3.
Step 13: Decanoyl-CoA => trans-Dec-2-enoyl-CoA. Decanoyl-CoA + FAD <=> trans-Dec-2-enoyl-CoA + FADH2 (R04754, EC 1.3.3.6, 1.3.8.7, 1.3.8.8). Catalysed by acyl-CoA oxidase: NCTC11293_03719; acyl-CoA dehydrogenase: NCTC11293_00312, bbsG_1, bbsG_3, NCTC11293_02470, NCTC11293_02926, bbsG_4, NCTC11293_03179, bbsG_5, NCTC11293_04096, NCTC11293_04180, bbsG_6, NCTC11293_05260, NCTC11293_05727; long-chain-acyl-CoA dehydrogenase: NCTC11293_02041, NCTC11293_04450.
Step 14: trans-Dec-2-enoyl-CoA <=> (S)-Hydroxydecanoyl-CoA. (S)-Hydroxydecanoyl-CoA <=> trans-Dec-2-enoyl-CoA + H2O (R04744, EC 4.2.1.17). Catalysed by enoyl-CoA hydratase: echA8_4, echA8_6, NCTC11293_05574; 3-hydroxyacyl-CoA dehydrogenase / enoyl-CoA hydratase / 3-hydroxybutyryl-CoA epimerase: fadB_1, fadJ.
Step 15: (S)-Hydroxydecanoyl-CoA <=> 3-Oxodecanoyl-CoA. (S)-Hydroxydecanoyl-CoA + NAD+ <=> 3-Oxodecanoyl-CoA + NADH + H+ (R04743, EC 1.1.1.35). Catalysed by 3-hydroxyacyl-CoA dehydrogenase: paaH_2.
Step 16: 3-Oxodecanoyl-CoA <=> Octanoyl-CoA + Acetyl-CoA. Octanoyl-CoA + Acetyl-CoA <=> CoA + 3-Oxodecanoyl-CoA (R03778, EC 2.3.1.16). Catalysed by acetyl-CoA acyltransferase: fadA_1, pcaF_2, pcaF_3, fadA_4, fadI_3.
Step 17: Octanoyl-CoA => trans-Oct-2-enoyl-CoA. Octanoyl-CoA + FAD <=> trans-Oct-2-enoyl-CoA + FADH2 (R03777, EC 1.3.3.6, 1.3.8.7, 1.3.8.8). Catalysed by acyl-CoA oxidase: NCTC11293_03719; acyl-CoA dehydrogenase: NCTC11293_00312, bbsG_1, bbsG_3, NCTC11293_02470, NCTC11293_02926, bbsG_4, NCTC11293_03179, bbsG_5, NCTC11293_04096, NCTC11293_04180, bbsG_6, NCTC11293_05260, NCTC11293_05727; long-chain-acyl-CoA dehydrogenase: NCTC11293_02041, NCTC11293_04450.
Step 18: trans-Oct-2-enoyl-CoA <=> (S)-3-Hydroxyoctanoyl-CoA. (S)-3-Hydroxyoctanoyl-CoA <=> trans-Oct-2-enoyl-CoA + H2O (R04746, EC 4.2.1.17). Catalysed by enoyl-CoA hydratase: echA8_4, echA8_6, NCTC11293_05574; 3-hydroxyacyl-CoA dehydrogenase / enoyl-CoA hydratase / 3-hydroxybutyryl-CoA epimerase: fadB_1, fadJ.
Step 19: (S)-3-Hydroxyoctanoyl-CoA <=> 3-Oxooctanoyl-CoA. (S)-3-Hydroxyoctanoyl-CoA + NAD+ <=> 3-Oxooctanoyl-CoA + NADH + H+ (R04745, EC 1.1.1.35). Catalysed by 3-hydroxyacyl-CoA dehydrogenase: paaH_2; 3-hydroxyacyl-CoA dehydrogenase / enoyl-CoA hydratase / 3-hydroxybutyryl-CoA epimerase: fadB_1, fadJ.
Step 20: 3-Oxooctanoyl-CoA <=> Hexanoyl-CoA + Acetyl-CoA. Hexanoyl-CoA + Acetyl-CoA <=> CoA + 3-Oxooctanoyl-CoA (R04747, EC 2.3.1.16). Catalysed by acetyl-CoA acyltransferase: fadA_1, pcaF_2, pcaF_3, fadA_4, fadI_3.
Step 21: Hexanoyl-CoA => trans-Hex-2-enoyl-CoA. Hexanoyl-CoA + FAD <=> trans-Hex-2-enoyl-CoA + FADH2 (R04751, EC 1.3.3.6, 1.3.8.7, 1.3.8.8). Catalysed by acyl-CoA oxidase: NCTC11293_03719; acyl-CoA dehydrogenase: NCTC11293_00312, bbsG_1, bbsG_3, NCTC11293_02470, NCTC11293_02926, bbsG_4, NCTC11293_03179, bbsG_5, NCTC11293_04096, NCTC11293_04180, bbsG_6, NCTC11293_05260, NCTC11293_05727; long-chain-acyl-CoA dehydrogenase: NCTC11293_02041, NCTC11293_04450.
Step 22: trans-Hex-2-enoyl-CoA <=> (S)-Hydroxyhexanoyl-CoA. (S)-Hydroxyhexanoyl-CoA <=> trans-Hex-2-enoyl-CoA + H2O (R04749, EC 4.2.1.17). Catalysed by enoyl-CoA hydratase: echA8_4, echA8_6, NCTC11293_05574; 3-hydroxyacyl-CoA dehydrogenase / enoyl-CoA hydratase / 3-hydroxybutyryl-CoA epimerase: fadB_1, fadJ.
Step 23: (S)-Hydroxyhexanoyl-CoA <=> 3-Oxohexanoyl-CoA. (S)-Hydroxyhexanoyl-CoA + NAD+ <=> 3-Oxohexanoyl-CoA + NADH + H+ (R04748, EC 1.1.1.35). Catalysed by 3-hydroxyacyl-CoA dehydrogenase: paaH_2; 3-hydroxyacyl-CoA dehydrogenase / enoyl-CoA hydratase / 3-hydroxybutyryl-CoA epimerase: fadB_1, fadJ.
Step 24: 3-Oxohexanoyl-CoA <=> Butanoyl-CoA + Acetyl-CoA. Acetyl-CoA + Butanoyl-CoA <=> CoA + 3-Oxohexanoyl-CoA (R01177, EC 2.3.1.16, 2.3.1.9). Catalysed by acetyl-CoA C-acetyltransferase: fadI_1 (NCTC11293_00505), NCTC11293_00666, fadA_2 (NCTC11293_01029), pcaF_1 (NCTC11293_01261), fadA_3 (NCTC11293_01278), NCTC11293_01282, NCTC11293_01962, thlA_1 (NCTC11293_03263), bktB (NCTC11293_03312), fadA_5 (NCTC11293_04090), thlA_2 (NCTC11293_06195); acetyl-CoA acyltransferase: fadA_1, pcaF_2, pcaF_3, fadA_4, fadI_3.
Step 25: Butanoyl-CoA <=> Crotonoyl-CoA. Butanoyl-CoA + FAD <=> FADH2 + Crotonoyl-CoA (R01175, EC 1.3.3.6, 1.3.8.7). Catalysed by acyl-CoA oxidase: NCTC11293_03719; acyl-CoA dehydrogenase: NCTC11293_00312, bbsG_1, bbsG_3, NCTC11293_02470, NCTC11293_02926, bbsG_4, NCTC11293_03179, bbsG_5, NCTC11293_04096, NCTC11293_04180, bbsG_6, NCTC11293_05260, NCTC11293_05727.
Step 26: Crotonoyl-CoA <=> (S)-3-Hydroxybutanoyl-CoA. (S)-3-Hydroxybutanoyl-CoA <=> Crotonoyl-CoA + H2O (R03026, EC 4.2.1.17). Catalysed by enoyl-CoA hydratase: echA8_4, echA8_6, NCTC11293_05574; 3-hydroxyacyl-CoA dehydrogenase / enoyl-CoA hydratase / 3-hydroxybutyryl-CoA epimerase: fadB_1, fadJ.
Step 27: (S)-3-Hydroxybutanoyl-CoA <=> Acetoacetyl-CoA. (S)-3-Hydroxybutanoyl-CoA + NAD+ <=> Acetoacetyl-CoA + NADH + H+ (R01975, EC 1.1.1.35). Catalysed by 3-hydroxyacyl-CoA dehydrogenase: paaH_2; 3-hydroxyacyl-CoA dehydrogenase / enoyl-CoA hydratase / 3-hydroxybutyryl-CoA epimerase: fadB_1, fadJ.
Step 28: Acetoacetyl-CoA <=> Acetyl-CoA. 2 Acetyl-CoA <=> CoA + Acetoacetyl-CoA (R00238, EC 2.3.1.16, 2.3.1.9). Catalysed by acetyl-CoA C-acetyltransferase: fadI_1, NCTC11293_00666, fadA_2, pcaF_1, fadA_3, NCTC11293_01282, NCTC11293_01962, thlA_1, bktB, fadA_5, thlA_2; acetyl-CoA acyltransferase: fadA_1, pcaF_2, pcaF_3, fadA_4, fadI_3.

Fatty acid biosynthesis, initiation (module M00082, complete in this genome)
Step 1: Acetyl-CoA => Malonyl-CoA. ATP + Acetyl-CoA + HCO3- <=> ADP + Orthophosphate + Malonyl-CoA (R00742, EC 6.4.1.2). Catalysed by acetyl-CoA carboxylase, biotin carboxylase subunit: accC_2 (NCTC11293_04618); acetyl-CoA carboxylase biotin carboxyl carrier protein: accB (NCTC11293_04619); acetyl-CoA/propionyl-CoA/long-chain acyl-CoA carboxylase, biotin carboxylase, biotin carboxyl carrier protein: accA1_2 (NCTC11293_01839); acetyl-CoA/propionyl-CoA carboxylase carboxyl transferase subunit: accD5_4 (NCTC11293_02579).
Step 2: Malonyl-CoA => Malonyl-[acyl-carrier protein]. Malonyl-CoA + Acyl-carrier protein <=> CoA + Malonyl-[acyl-carrier protein] (R01626, EC 2.3.1.39, 2.3.1.-). Catalysed by [acyl-carrier-protein] S-malonyltransferase: fabD (NCTC11293_02576); fatty acid synthase, bacteria type: kasA_3.
Step 3: From the substrate of step 1: Acetyl-CoA => Acetyl-[acyl-carrier protein]. Acetyl-CoA + Acyl-carrier protein <=> CoA + Acetyl-[acyl-carrier protein] (R01624, EC 2.3.1.-). Catalysed by fatty acid synthase, bacteria type: kasA_3.
Step 4: Acetyl-[acyl-carrier protein] + Malonyl-[acyl-carrier protein] => Acetoacetyl-[acp]. Reaction R04355 (kasB, kasA_3), as in step 1 of module M00083.
* Alternative to steps 3-4: Acetyl-CoA + Malonyl-[acyl-carrier protein] => Acetoacetyl-[acp]. Acetyl-CoA + Malonyl-[acyl-carrier protein] <=> Acetoacetyl-[acp] + CoA + CO2 (R10707, EC 2.3.1.180). Catalysed by 3-oxoacyl-[acyl-carrier-protein] synthase III: fabH_3 (NCTC11293_00565), fabH_5 (NCTC11293_03167), fabH_7 (NCTC11293_05889), NCTC11293_05890.

Further reactions
* (6Z,9Z,12Z,15Z,18Z,21Z)-Tetracosahexaenoyl-CoA => (2E,6Z,9Z,12Z,15Z,18Z,21Z)-Tetracosaheptaenoyl-CoA. (6Z,9Z,12Z,15Z,18Z,21Z)-Tetracosahexaenoyl-CoA + Oxygen <=> (2E,6Z,9Z,12Z,15Z,18Z,21Z)-Tetracosaheptaenoyl-CoA + Hydrogen peroxide (R07934, EC 1.3.3.6). Catalysed by acyl-CoA oxidase: NCTC11293_03719.
* (6Z,9Z,12Z,15Z,18Z)-Tetracosapentaenoyl-CoA => (2E,6Z,9Z,12Z,15Z,18Z)-Tetracosahexaenoyl-CoA. (6Z,9Z,12Z,15Z,18Z)-Tetracosapentaenoyl-CoA + Oxygen <=> (2E,6Z,9Z,12Z,15Z,18Z)-Tetracosahexaenoyl-CoA + Hydrogen peroxide (R07950, EC 1.3.3.6). Catalysed by acyl-CoA oxidase: NCTC11293_03719.
* Hexadecanoic acid => Palmitoyl-CoA. ATP + Hexadecanoic acid + CoA <=> AMP + Palmitoyl-CoA + Diphosphate (R01280, EC 6.2.1.3). Catalysed by long-chain-fatty-acid---CoA ligase: fadD_2 (NCTC11293_01286), fadD_4 (NCTC11293_03450), NCTC11293_03995, fadD_7 (NCTC11293_04202), fadD_8 (NCTC11293_04449), NCTC11293_04626, NCTC11293_06011.
* Hexadecanoyl-[acp] => 3-Oxostearoyl-[acp]. Hexadecanoyl-[acp] + Malonyl-[acyl-carrier protein] <=> 3-Oxostearoyl-[acp] + Acyl-carrier protein + CO2 (R07762, EC 2.3.1.179, 2.3.1.-). Catalysed by 3-oxoacyl-[acyl-carrier-protein] synthase II: kasB; fatty acid synthase, bacteria type: kasA_3.
* 3-Oxostearoyl-[acp] => (3R)-3-Hydroxyoctadecanoyl-[acyl-carrier protein]. 3-Oxostearoyl-[acp] + NADPH + H+ <=> (3R)-3-Hydroxyoctadecanoyl-[acyl-carrier protein] + NADP+ (R07763, EC 1.1.1.100, 2.3.1.-). Catalysed by 3-oxoacyl-[acyl-carrier protein] reductase: fabG_1, lvr_1, fabG_8, fabG_12, fabG_15, fabG_18, fabG_19, fabG_21; fatty acid synthase, bacteria type: kasA_3.
* (3R)-3-Hydroxyoctadecanoyl-[acyl-carrier protein] => (2E)-Octadecenoyl-[acp]. (3R)-3-Hydroxyoctadecanoyl-[acyl-carrier protein] <=> (2E)-Octadecenoyl-[acp] + H2O (R07764, EC 2.3.1.-). Catalysed by fatty acid synthase, bacteria type: kasA_3.
* (2E)-Octadecenoyl-[acp] => Octadecanoyl-[acyl-carrier protein]. (2E)-Octadecenoyl-[acp] + NADH + H+ <=> Octadecanoyl-[acyl-carrier protein] + NAD+ (R07765, EC 2.3.1.-). Catalysed by fatty acid synthase, bacteria type: kasA_3.
* Links Octadecanoyl-[acyl-carrier protein] and Oleoyl-[acyl-carrier protein]. Octadecanoyl-[acyl-carrier protein] + 2 Reduced ferredoxin + Oxygen + 2 H+ <=> Oleoyl-[acyl-carrier protein] + 2 Oxidized ferredoxin + 2 H2O (R03370, EC 1.14.19.2). Catalysed by acyl-[acyl-carrier protein] desaturase: desA2 (NCTC11293_04599).
* Hexadecanoyl-[acp] => Palmitoyl-CoA. Hexadecanoyl-[acp] + CoA <=> Palmitoyl-CoA + Acyl-carrier protein (R10700, EC 2.3.1.-). Catalysed by fatty acid synthase, bacteria type: kasA_3.
* Links Stearoyl-CoA and Oleoyl-CoA. Stearoyl-CoA + 2 Ferrocytochrome b5 + Oxygen + 2 H+ <=> Oleoyl-CoA + 2 Ferricytochrome b5 + 2 H2O (R02222, EC 1.14.19.1). Catalysed by stearoyl-CoA desaturase (Delta-9 desaturase): NCTC11293_04582.
* Links Stearoyl-CoA and Oleoyl-CoA. Stearoyl-CoA + NADPH + H+ + Oxygen <=> Oleoyl-CoA + NADP+ + 2 H2O (R12048, EC 1.14.19.-). Catalysed by NADPH-dependent stearoyl-CoA 9-desaturase: desA3_1 (NCTC11293_02169), desA3_3 (NCTC11293_05906), desA3_4 (NCTC11293_05907); stearoyl-CoA 9-desaturase NADPH oxidoreductase: NCTC11293_02168, NCTC11293_05905.

Modules complete in this genome
* beta-Oxidation, acyl-CoA synthesis (M00086)
* Fatty acid biosynthesis, initiation (M00082)
* Fatty acid biosynthesis, elongation (M00083)
* beta-Oxidation (M00087)
